Purine and Pyrimidine Biosynthesis in an organism or community that the file does not name
Subsystem of SRR9275262.asm1 (Gibbons-Lab/2021_microbiome_course_data), a genome-scale metabolic model of an organism or community that the file does not name. It holds 28 reactions and 32 genes.
The model file names no subsystems; reactions are grouped by the subsystem or pathway that their identifiers have in BiGG, VMH, KEGG or MetaCyc, so a group may be only a fragment of its pathway.

reaction | equation | compartment | EC | gene rule | PMID
Adenylosuccinate synthase | L-Aspartate + GTP + IMP -> N6-(1,2-Dicarboxyethyl)-AMP + GDP + 2 H+ + Phosphate | cytosol | 6.3.4.4 | k141_81_7 | -
Adenylsuccinate lyase | N6-(1,2-Dicarboxyethyl)-AMP <-> AMP + Fumarate | cytosol | 4.3.2.2 | k141_44_9 | -
Adenylosuccinate lyase | (S)-2-[5-Amino-1-(5-phospho-D-ribosyl)imidazole-4-carboxamido]succinate <-> 5-Amino-1-(5-Phospho-D-ribosyl)imidazole-4-carboxamide + Fumarate | cytosol | 4.3.2.2 | k141_44_9 | -
Phosphoribosylaminoimidazolecarboxamide formyltransferase | 10-Formyltetrahydrofolate + 5-Amino-1-(5-Phospho-D-ribosyl)imidazole-4-carboxamide <-> 5-Formamido-1-(5-phospho-D-ribosyl)imidazole-4-carboxamide + 5,6,7,8-Tetrahydrofolate | cytosol | 2.1.2.3 | k141_143_149 or k141_44_75 | -
IMP cyclohydrolase | H2O + IMP <-> 5-Formamido-1-(5-phospho-D-ribosyl)imidazole-4-carboxamide | cytosol | 2.1.2.3, 3.5.4.10 | k141_143_149 or k141_44_75 | -
Phosphoribosylglycinamide formyltransferase | 10-Formyltetrahydrofolate + N1-(5-Phospho-D-ribosyl)glycinamide <-> N2-Formyl-N1-(5-phospho-D-ribosyl)glycinamide + H+ + 5,6,7,8-Tetrahydrofolate | cytosol | 2.1.2.2 | k141_12_166 or k141_12_211 or k141_61_43 or k141_72_171 | -
Phosphoribosylformylglycinamidine synthase | ATP + N2-Formyl-N1-(5-phospho-D-ribosyl)glycinamide + L-Glutamine + H2O -> ADP + 2-(Formamido)-N1-(5-phospho-D-ribosyl)acetamidine + L-Glutamate + 2 H+ + Phosphate | cytosol | 6.3.5.3 | k141_103_71 | -
Phosphoribosylaminoimidazole synthase | ATP + 2-(Formamido)-N1-(5-phospho-D-ribosyl)acetamidine -> ADP + 5-amino-1-(5-phospho-D-ribosyl)imidazole + H+ + Phosphate | cytosol | 6.3.3.1 | k141_12_211 | -
Phosphoribosylaminoimidazole carboxylase | 5-amino-1-(5-phospho-D-ribosyl)imidazole + ATP + Bicarbonate -> 5-phosphoribosyl-5-carboxyaminoimidazole + ADP + H+ + Phosphate | cytosol | 6.3.4.18 | k141_61_43 or k141_94_15 | -
Phosphoribosylaminoimidazole carboxylase (mutase rxn) | 5-amino-1-(5-phospho-D-ribosyl)imidazole-4-carboxylate <-> 5-phosphoribosyl-5-carboxyaminoimidazole | cytosol | 5.4.99.18 | k141_94_15 | -
Fumarate dependent DHORD | (S)-Dihydroorotate + Fumarate -> Orotate + Succinate | cytosol | 1.3.98.1 | k141_30_78 or k141_72_153 | -
Orotate phosphoribosyltransferase | Orotidine 5'-phosphate + Diphosphate <-> Orotate + 5-Phospho-alpha-D-ribose 1-diphosphate | cytosol | 2.4.2.10 | k141_12_7 | -
Glutamine phosphoribosyldiphosphate amidotransferase | L-Glutamine + H2O + 5-Phospho-alpha-D-ribose 1-diphosphate -> L-Glutamate + Diphosphate + 5-Phospho-beta-D-ribosylamine | cytosol | 2.4.2.14 | k141_100_60 or k141_72_15 | -
Phosphoribosylglycinamide synthase | ATP + Glycine + 5-Phospho-beta-D-ribosylamine <-> ADP + N1-(5-Phospho-D-ribosyl)glycinamide + H+ + Phosphate | cytosol | 6.3.4.13 | k141_12_211 | -
GAR transformylase-T | ATP + Formate + N1-(5-Phospho-D-ribosyl)glycinamide -> ADP + N2-Formyl-N1-(5-phospho-D-ribosyl)glycinamide + H+ + Phosphate | cytosol | 2.1.2.- | k141_12_166 or k141_61_43 | -
Aspartate carbamoyltransferase | L-Aspartate + Carbamoyl phosphate -> N-Carbamoyl-L-aspartate + H+ + Phosphate | cytosol | 2.1.3.2 | k141_30_109 or k141_72_17 or (k141_115_111 and k141_30_109) | -
Dihydroorotase | (S)-Dihydroorotate + H2O <-> N-Carbamoyl-L-aspartate + H+ | cytosol | 3.5.2.3 | k141_115_111 or k141_133_72 or k141_72_17 | -
CTP synthase (glutamine) | ATP + L-Glutamine + H2O + UTP -> ADP + CTP + L-Glutamate + 2 H+ + Phosphate | cytosol | 6.3.4.2 | k141_104_22 | -
Dihydoorotic acid dehydrogenase (quinone8) | (S)-Dihydroorotate + Ubiquinone-8 -> Orotate + Ubiquinol-8 | cytosol | - | k141_30_79 or (k141_30_78 and k141_30_79) | -
Dihydroorotic acid (menaquinone-8) | (S)-Dihydroorotate + Menaquinone 8 -> Menaquinol 8 + Orotate | cytosol | - | k141_30_78 and k141_30_79 | -
Dihydoorotic acid dehydrogenase  irreversible | (S)-Dihydroorotate + O2 -> Hydrogen peroxide + Orotate | cytosol | 1.3.99.11 | k141_30_78 and k141_30_79 | -
IMP dehydrogenase | H2O + IMP + NAD+ -> H+ + NADH + Xanthosine 5'-phosphate | cytosol | 1.1.1.205 | k141_143_249 or k141_154_70 | -
GMP synthase | ATP + Ammonium + Xanthosine 5'-phosphate -> AMP + GMP + 2 H+ + Diphosphate | cytosol | 6.3.5.2 | k141_147_46 or k141_147_47 | -
Guanylate kinase  GMPdATP | DATP + GMP <-> DADP + GDP | cytosol | 2.7.4.8 | k141_44_28 | -
GMP synthase | ATP + L-Glutamine + H2O + Xanthosine 5'-phosphate -> AMP + L-Glutamate + GMP + 2 H+ + Diphosphate | cytosol | 6.3.5.2 | k141_147_46 or k141_147_47 | -
Orotidine-5'-phosphate decarboxylase | H+ + Orotidine 5'-phosphate -> CO2 + UMP | cytosol | 4.1.1.23 | k141_103_87 | -
Phosphoribosylaminoimidazolesuccinocarboxamide synthase | 5-amino-1-(5-phospho-D-ribosyl)imidazole-4-carboxylate + L-Aspartate + ATP -> (S)-2-[5-Amino-1-(5-phospho-D-ribosyl)imidazole-4-carboxamido]succinate + ADP + H+ + Phosphate | cytosol | 6.3.2.6 | k141_169_81 | -
YUMP synthetase | Alpha-D-Ribose 5-phosphate + Uracil <-> H2O + Pseudouridine 5 phosphate | cytosol | - | k141_12_287 or k141_169_84 or (k141_44_10 and k141_97_86) | -